# Monobactam biosynthesis - Moraxella sp. K02
KEGG pathway mork00261
Organism: Moraxella sp. K02 (Prokaryotes > Bacteria > other Gammaproteobacteria > Moraxella)
The steps and any description are KEGG's general ones. This genome's genes are matched to them by orthology.
Only part of this genome's gene assignments is listed here.
Class: Metabolism > Biosynthesis of other secondary metabolites

## Reactions
- L-Aspartate => 4-Phospho-L-aspartate. ATP + L-Aspartate <=> ADP + 4-Phospho-L-aspartate (R00480, EC 2.7.2.4). Catalysed by aspartate kinase: MOXK02_13070.
- Sulfate => Adenylyl sulfate. ATP + Sulfate <=> Diphosphate + Adenylyl sulfate (R00529, EC 2.7.7.4). Catalysed by sulfate adenylyltransferase: sat (MOXK02_11310).
- Pyruvate + L-Aspartate 4-semialdehyde => (2S,4S)-4-Hydroxy-2,3,4,5-tetrahydrodipicolinate. L-Aspartate 4-semialdehyde + Pyruvate <=> (2S,4S)-4-Hydroxy-2,3,4,5-tetrahydrodipicolinate + H2O (R10147, EC 4.3.3.7). Catalysed by 4-hydroxy-tetrahydrodipicolinate synthase: dapA (MOXK02_03420).
- (2S,4S)-4-Hydroxy-2,3,4,5-tetrahydrodipicolinate => 2,3,4,5-Tetrahydrodipicolinate. 2,3,4,5-Tetrahydrodipicolinate + NAD+ + H2O <=> (2S,4S)-4-Hydroxy-2,3,4,5-tetrahydrodipicolinate + NADH + H+ (R04198, EC 1.17.1.8). Catalysed by 4-hydroxy-tetrahydrodipicolinate reductase: dapB (MOXK02_22060).
- (2S,4S)-4-Hydroxy-2,3,4,5-tetrahydrodipicolinate => 2,3,4,5-Tetrahydrodipicolinate. 2,3,4,5-Tetrahydrodipicolinate + NADP+ + H2O <=> (2S,4S)-4-Hydroxy-2,3,4,5-tetrahydrodipicolinate + NADPH + H+ (R04199, EC 1.17.1.8). Catalysed by 4-hydroxy-tetrahydrodipicolinate reductase: dapB.

## Other genes on the map
- asd_1 (MOXK02_06500): aspartate-semialdehyde dehydrogenase [K00133; EC 1.2.1.11]
